Pathway: Limonene and pinene degradation - Sphingobium sp. MI1205
KEGG pathway spmi00903
Organism: Sphingobium sp. MI1205 (Prokaryotes > Bacteria > Alphaproteobacteria > Sphingobium)
Projected from a reference pathway through KEGG orthologs, so not all of it need apply to this organism.
Class: Metabolism > Metabolism of terpenoids and polyketides

Reactions
(3S,6R)-6-Isopropenyl-3-methyl-2-oxo-oxepanone => (5R)-6-Hydroxy-5-isopropenyl-2-methylhexanoate. (3S,6R)-6-Isopropenyl-3-methyl-2-oxo-oxepanone + H2O <=> (5R)-6-Hydroxy-5-isopropenyl-2-methylhexanoate (R06391, EC 3.1.1.83). Catalysed by epsilon-lactone hydrolase: K663_18136, K663_04110, K663_09620.
(4R,7R)-4-Isopropenyl-7-methyl-2-oxo-oxepanone => (3R)-6-Hydroxy-3-isopropenyl-heptanoate. (4R,7R)-4-Isopropenyl-7-methyl-2-oxo-oxepanone + H2O <=> (3R)-6-Hydroxy-3-isopropenyl-heptanoate (R06390, EC 3.1.1.83). Catalysed by epsilon-lactone hydrolase: K663_18136, K663_04110, K663_09620.
Perillyl aldehyde => Perillic acid. Perillyl aldehyde + H2O + NAD+ <=> Perillic acid + NADH + H+ (R06366, EC 1.2.1.3). Catalysed by aldehyde dehydrogenase (NAD+): K663_05895.
(3S,6S)-6-Isopropenyl-3-methyl-2-oxo-oxepanone => (5S)-6-Hydroxy-5-isopropenyl-2-methylhexanoate. (3S,6S)-6-Isopropenyl-3-methyl-2-oxo-oxepanone + H2O <=> (5S)-6-Hydroxy-5-isopropenyl-2-methylhexanoate (R06393, EC 3.1.1.83). Catalysed by epsilon-lactone hydrolase: K663_18136, K663_04110, K663_09620.
(4S,7R)-4-Isopropenyl-7-methyl-2-oxo-oxepanone => (3S)-6-Hydroxy-3-isopropenyl-heptanoate. (4S,7R)-4-Isopropenyl-7-methyl-2-oxo-oxepanone + H2O <=> (3S)-6-Hydroxy-3-isopropenyl-heptanoate (R06392, EC 3.1.1.83). Catalysed by epsilon-lactone hydrolase: K663_18136, K663_04110, K663_09620.
Limonene-1,2-epoxide => Limonene-1,2-diol. Limonene-1,2-epoxide + H2O <=> Limonene-1,2-diol (R05784, EC 3.3.2.8). Catalysed by limonene-1,2-epoxide hydrolase: K663_17176.
(4S)-Limonene-1,2-epoxide => (1R,2R,4S)-Limonene-1,2-diol. (4S)-Limonene-1,2-epoxide + H2O <=> (1R,2R,4S)-Limonene-1,2-diol (R09387, EC 3.3.2.8). Catalysed by limonene-1,2-epoxide hydrolase: K663_17176.
